Lactobacillus aviarius strain UMNLAv13 (Tjmoutinho/Lactobacillus): Amino sugar and nucleotide sugar metabolism
Organism: Ligilactobacillus aviarius
13 reactions and 17 genes.
The model file names no subsystems; reactions are grouped by the subsystem or pathway that their identifiers have in BiGG, VMH, KEGG or MetaCyc, so a group may be only a fragment of its pathway.

- CDPparatose <-> CDPtyvelose in the cytosol. CDP-3,6-dideoxy-D-glucose 2-epimerase (EC 5.1.3.10), encoded by 1606__SBML_DOT=SBML_DOT__peg_._1111.
- H2O + N-Acetyl-D-glucosamine 6-phosphate <-> Acetate + D-Glucosamine phosphate in the cytosol. N-Acetyl-D-glucosamine-6-phosphate amidohydrolase (EC 3.5.1.25), encoded by 1606__SBML_DOT=SBML_DOT__peg_._291.
- H2O + D-Glucosamine phosphate -> NH3 + D-fructose-6-phosphate in the cytosol. D-glucosamine-6-phosphate aminohydrolase (ketol isomerizing) (EC 3.5.99.6), encoded by 1606__SBML_DOT=SBML_DOT__peg_._1060.
- D-Glucosamine1-phosphate <-> D-Glucosamine phosphate in the cytosol. D-Glucosamine 1-phosphate 1,6-phosphomutase (EC 5.4.2.10), encoded by 1606__SBML_DOT=SBML_DOT__peg_._369 or 1606__SBML_DOT=SBML_DOT__peg_._503.
- UTP + alpha-D-Xylose 1-phosphate <-> PPi + H+ + UDP-xylose in the cytosol. UTP:alpha-D-xylose-1-phosphate uridylyltransferase (EC 2.7.7.11), encoded by 1606__SBML_DOT=SBML_DOT__peg_._185 or 1606__SBML_DOT=SBML_DOT__peg_._186.
- NADP + UDP-MurNAc <-> NADPH + H+ + UDP-N-acetylglucosamine enolpyruvate in the cytosol. UDP-N-acetylmuramate:NADP+ oxidoreductase (EC 1.1.1.158, 1.3.1.98), encoded by 1606__SBML_DOT=SBML_DOT__peg_._502.
- UDP-N-acetylglucosamine + Phosphoenolpyruvate <-> Phosphate + UDP-N-acetylglucosamine enolpyruvate in the cytosol. Phosphoenolpyruvate:UDP-N-acetyl-D-glucosamine 1-carboxyvinyl-transferase (EC 2.5.1.7), encoded by 1606__SBML_DOT=SBML_DOT__peg_._534 or 1606__SBML_DOT=SBML_DOT__peg_._554.
- Acetyl-CoA + D-Glucosamine1-phosphate -> CoA + H+ + N-Acetyl-D-glucosamine1-phosphate in the cytosol. Acetyl-CoA:D-glucosamine-1-phosphate N-acetyltransferase (EC 2.3.1.157), encoded by 1606__SBML_DOT=SBML_DOT__peg_._562 and 1606__SBML_DOT=SBML_DOT__peg_._562.
- UTP + N-Acetyl-D-glucosamine1-phosphate <-> PPi + UDP-N-acetylglucosamine in the cytosol. UTP:N-acetyl-alpha-D-glucosamine-1-phosphate uridylyltransferase (EC 2.7.7.23), encoded by 1606__SBML_DOT=SBML_DOT__peg_._562 and 1606__SBML_DOT=SBML_DOT__peg_._562.
- H2O + UDP-N-acetylglucosamine -> UDP + N-Acetyl-D-mannosamine in the cytosol. UDP-N-acetyl-D-glucosamine 2-epimerase (EC 3.2.1.183, 5.1.3.14), encoded by 1606__SBML_DOT=SBML_DOT__peg_._1111.
- UDP-N-acetylglucosamine <-> UDP-N-acetyl-D-galactosamine in the cytosol. UDP-N-acetyl-D-glucosamine 4-epimerase (EC 5.1.3.2, 5.1.3.7), encoded by 1606__SBML_DOT=SBML_DOT__peg_._100 or 1606__SBML_DOT=SBML_DOT__peg_._1167 or 1606__SBML_DOT=SBML_DOT__peg_._194 or 1606__SBML_DOT=SBML_DOT__peg_._80 or 1606__SBML_DOT=SBML_DOT__peg_._98.
- UDP-N-acetylglucosamine <-> UDP-N-acetyl-D-mannosamine in the cytosol. UDP-N-acetyl-D-glucosamine 2-epimerase (EC 5.1.3.14), encoded by 1606__SBML_DOT=SBML_DOT__peg_._1111.
- ATP + D-Galacturonate <-> ADP + H+ + D-Galacturonate 1-phosphate in the cytosol. ATP:D-galacturonate 1-phosphotransferase (EC 2.7.1.44), encoded by 1606__SBML_DOT=SBML_DOT__peg_._478.

Genes: 1606__SBML_DOT=SBML_DOT__peg_._1111, 1606__SBML_DOT=SBML_DOT__peg_._100, 1606__SBML_DOT=SBML_DOT__peg_._1167, 1606__SBML_DOT=SBML_DOT__peg_._194, 1606__SBML_DOT=SBML_DOT__peg_._80, 1606__SBML_DOT=SBML_DOT__peg_._98, 1606__SBML_DOT=SBML_DOT__peg_._291, 1606__SBML_DOT=SBML_DOT__peg_._185, 1606__SBML_DOT=SBML_DOT__peg_._186, 1606__SBML_DOT=SBML_DOT__peg_._1060, 1606__SBML_DOT=SBML_DOT__peg_._502, 1606__SBML_DOT=SBML_DOT__peg_._534, 1606__SBML_DOT=SBML_DOT__peg_._554, 1606__SBML_DOT=SBML_DOT__peg_._562, 1606__SBML_DOT=SBML_DOT__peg_._478, 1606__SBML_DOT=SBML_DOT__peg_._369, 1606__SBML_DOT=SBML_DOT__peg_._503